A KEGG organism pathway
Organism: Corynebacterium diphtheriae CDCE 8392 (Prokaryotes > Bacteria > Actinomycetota > Corynebacterium)
Genes are placed on KEGG's reference pathway by orthology. The organism may not use every step.

## Reaction sequence 1
Step 1: 5-Phospho-alpha-D-ribose 1-diphosphate <=> 1-(5-Phospho-D-ribosyl)-ATP. 1-(5-Phospho-D-ribosyl)-ATP + Diphosphate <=> ATP + 5-Phospho-alpha-D-ribose 1-diphosphate (R01071, EC 2.4.2.17). Catalysed by ATP phosphoribosyltransferase: hisG (CDCE8392_1157).
Step 2: 1-(5-Phospho-D-ribosyl)-ATP => Phosphoribosyl-AMP. 1-(5-Phospho-D-ribosyl)-ATP + H2O <=> Phosphoribosyl-AMP + Diphosphate (R04035, EC 3.6.1.31). Catalysed by phosphoribosyl-ATP pyrophosphohydrolase: hisE (CDCE8392_1158).
Step 3: Phosphoribosyl-AMP => 5-(5-Phospho-D-ribosylaminoformimino)-1-(5-phosphoribosyl)-imidazole-4-carboxamide. Phosphoribosyl-AMP + H2O <=> 5-(5-Phospho-D-ribosylaminoformimino)-1-(5-phosphoribosyl)-imidazole-4-carboxamide (R04037, EC 3.5.4.19). Catalysed by phosphoribosyl-AMP cyclohydrolase: hisI (CDCE8392_1465).
Step 4: 5-(5-Phospho-D-ribosylaminoformimino)-1-(5-phosphoribosyl)-imidazole-4-carboxamide <=> N-(5'-Phospho-D-1'-ribulosylformimino)-5-amino-1-(5''-phospho-D-ribosyl)-4-imidazolecarboxamide (R04640, EC 5.3.1.16). Catalysed by phosphoribosyl isomerase A: hisA (CDCE8392_1468).
Step 5: N-(5'-Phospho-D-1'-ribulosylformimino)-5-amino-1-(5''-phospho-D-ribosyl)-4-imidazolecarboxamide => D-erythro-1-(Imidazol-4-yl)glycerol 3-phosphate. N-(5'-Phospho-D-1'-ribulosylformimino)-5-amino-1-(5''-phospho-D-ribosyl)-4-imidazolecarboxamide + L-Glutamine <=> D-erythro-1-(Imidazol-4-yl)glycerol 3-phosphate + 1-(5'-Phosphoribosyl)-5-amino-4-imidazolecarboxamide + L-Glutamate (R04558, EC 4.3.2.10). Catalysed by imidazole glycerol-phosphate synthase subunit HisF: hisF (CDCE8392_1466); imidazole glycerol-phosphate synthase subunit HisH: hisH (CDCE8392_1469).
Step 6: D-erythro-1-(Imidazol-4-yl)glycerol 3-phosphate => 3-(Imidazol-4-yl)-2-oxopropyl phosphate. D-erythro-1-(Imidazol-4-yl)glycerol 3-phosphate <=> 3-(Imidazol-4-yl)-2-oxopropyl phosphate + H2O (R03457, EC 4.2.1.19). Catalysed by imidazoleglycerol-phosphate dehydratase: hisB (CDCE8392_1472).
Step 7: 3-(Imidazol-4-yl)-2-oxopropyl phosphate <=> L-Histidinol phosphate. L-Histidinol phosphate + 2-Oxoglutarate <=> 3-(Imidazol-4-yl)-2-oxopropyl phosphate + L-Glutamate (R03243, EC 2.6.1.9). Catalysed by histidinol-phosphate aminotransferase: CDCE8392_0135, hisC (CDCE8392_1473), CDCE8392_1577.
Step 8: L-Histidinol phosphate => L-Histidinol. L-Histidinol phosphate + H2O <=> L-Histidinol + Orthophosphate (R03013, EC 3.1.3.15). Catalysed by histidinol-phosphatase: hisN (CDCE8392_0692).
Step 9: L-Histidinol => L-Histidinal. L-Histidinol + NAD+ <=> L-Histidinal + NADH + H+ (R03012, EC 1.1.1.23). Catalysed by histidinol dehydrogenase: hisD (CDCE8392_1474).
Step 10: L-Histidinal => L-Histidine. L-Histidinal + H2O + NAD+ <=> L-Histidine + NADH + H+ (R01163, EC 1.1.1.23). Catalysed by histidinol dehydrogenase: hisD.

Name of this pathway: Histidine metabolism - Corynebacterium diphtheriae CDCE 8392
KEGG pathway cdd00340
Class: Metabolism > Amino acid metabolism

## Modules complete in this genome
Histidine biosynthesis, PRPP => histidine (M00026)
